Vitamin B2 metabolism in Escherichia coli O55 H7 str USDA 5905
Subsystem of AGORA2 Escherichia coli O55 H7 str USDA 5905, a genome-scale metabolic model of Escherichia coli O55 H7 str USDA 5905, version 2.01. It holds 14 reactions and 13 genes.

1. 3,4-Dihydroxy-2-butanone-4-phosphate synthase, EC 4.1.99.12
   D-ribulose 5-phosphate(2-) -> 3,4-dihydroxy-2-butanone 4-phosphate + Formate + H+  (cytosol)
   Genes: 926030.3.1648_6.peg
   MetaNetX MNXR26412

2. riboflavin synthase, EC 2.5.1.9
   4-(1-D-Ribitylamino)-5-aminouracil + 3,4-dihydroxy-2-butanone 4-phosphate -> 6,7-Dimethyl-8-(1-D-ribityl)lumazine + 2 H2O + phosphate  (cytosol)
   Genes: 926030.3.2315_8.peg
   MetaNetX MNXR82301

3. riboflavin synthase, EC 2.5.1.9
   2 6,7-Dimethyl-8-(1-D-ribityl)lumazine -> 4-(1-D-Ribitylamino)-5-aminouracil + Riboflavin  (cytosol)
   Genes: 926030.3.4692_10.peg
   MetaNetX MNXR84099

4. Riboflavin Kinase, EC 2.7.1.26
   ATP + Riboflavin -> ADP + FMN + H+  (cytosol)
   Genes: 926030.3.22_19_17.peg
   KEGG R00549; MetaNetX MNXR103429

5. FMN Adenylyltransferase, EC 2.7.7.2
   ATP + FMN + H+ -> FAD + Diphosphate  (cytosol)
   Genes: 926030.3.22_19_17.peg
   Rhea 17240; KEGG R00161; MetaNetX MNXR95501

6. FMN reductase, EC 1.5.1.29
   FMN + H+ + NADH -> Reduced FMN + NAD+  (cytosol)
   Genes: L241_RS25265
   MetaNetX MNXR69003

7. diaminohydroxyphosphoribosylaminopryrimidine deaminase (25drapp), EC 3.5.4.26
   2,5-Diamino-6-(ribosylamino)-4-(3H)-pyrimidinone 5-phosphate + H2O + H+ -> 5-Amino-6-(5-phosphoribosylamino)uracil + Ammonium  (cytosol)
   Genes: 926030.3.2314_2_5.peg

8. 5-amino-6-(5-phosphoribosylamino)uracil reductase, EC 1.1.1.193
   5-Amino-6-(5-phosphoribosylamino)uracil + H+ + NADPH -> 5-Amino-6-(5-phosphoribitylamino)uracil + NADP+  (cytosol)
   Genes: 926030.3.2314_2_5.peg
   MetaNetX MNXR745

9. pyrimidine phosphatase, EC 3.1.3.-
   5-Amino-6-(5-phosphoribitylamino)uracil + H2O -> 4-(1-D-Ribitylamino)-5-aminouracil + phosphate  (cytosol)
   MetaNetX MNXR4352

10. Ferroxidase, EC 1.16.3.1
   4 Fe2+ + 4 H+ + O2 -> 4 Fe3+ + 2 H2O  (cytosol)
   Genes: L241_RS24565
   MetaNetX MNXR2250

11. GTP cyclohydrolase II, EC 3.5.4.25
   GTP + 3 H2O -> 2,5-Diamino-6-hydroxy-4-(5-phosphoribosylamino)-pyrimidine + Formate + 2 H+ + Diphosphate  (cytosol)
   Genes: 926030.3.4286.peg
   MetaNetX MNXR2835

12. diaminohydroxyphosphoribosylaminopyrimidine deaminase, EC 3.5.4.26
   2,5-Diamino-6-hydroxy-4-(5-phosphoribosylamino)-pyrimidine + H2O + H+ -> 5-Amino-6-(5-phosphoribosylamino)uracil + Ammonium  (cytosol)
   Genes: L241_RS23625 and L241_RS23625
   MetaNetX MNXR82287

13. GTP diphosphokinase, EC 2.7.6.5
   ATP + GTP -> AMP + Guanosine 3-diphosphate 5-triphosphate + H+  (cytosol)
   Genes: L241_RS17585 or L241_RS26035
   MetaNetX MNXR69192

14. 5-Nucleotidase (dTMP), EC 3.1.3.35, 3.1.3.5, 3.1.3.89
   H2O + NMN -> phosphate + N-Ribosylnicotinamide  (cytosol)
   Genes: L241_RS23990 or L241_RS02580
   MetaNetX MNXR15016